Pyruvate metabolism in Helicobacter pylori CPY1124
Subsystem of AGORA2 Helicobacter pylori CPY1124, a genome-scale metabolic model of Helicobacter pylori CPY1124, version 2.01. It holds 9 reactions and 17 genes.
Reactions are grouped by the subsystem they have in other AGORA2 strains.

1. Acetyl-CoA:carbon-dioxide ligase (ADP-forming), EC 6.4.1.2
   Acetyl-CoA + Carboxybiotin-carboxyl-carrier protein → Holocarboxylase (biotin covalent bound to Lys residue of apoC) + Malonyl-CoA  (cytoplasm)
   Genes: AYS42_RS03240 and AYS42_RS06055

2. acetate kinase, EC 2.7.2.1
   Acetate + ATP ⇌ Acetyl phosphate + ADP  (cytoplasm)
   Genes: WP_000404845.1 or AYS42_RS05815

3. phosphotransacetylase, EC 2.3.1.8
   Acetyl-CoA + phosphate ⇌ Acetyl phosphate + CoA  (cytoplasm)
   Genes: AYS42_RS05820 or WP_001867669.1

4. Acyl-CoA hydrolase
   Acyl coenzyme A + H2O ⇌ R total + CoA + 2 H+  (cytoplasm)
   Genes: AYS42_RS05755

5. (R)-Acetoin racemase
   (R)-Acetoin ⇌ (S)-Acetoin  (cytoplasm)
   Genes: AYS42_RS07550 or WP_000861456.1

6. (S)-alpha-hydroxyglutarate dehydrogenase
   NAD+ + (S)-2-Hydroxyglutarate ⇌ 2-Oxoglutarate + H+ + NADH  (cytoplasm)
   Genes: WP_000285154.1 or AYS42_RS01570

7. alcohol dehydrogenase (glycerol), EC 1.1.1.1
   D-Glyceraldehyde + H+ + NADH ⇌ Glycerol + NAD+  (cytoplasm)
   Genes: AYS42_RS02480

8. Hydroxyacylglutathione Hydrolase, EC 3.1.2.6
   H2O + (R)-S-lactoylglutathionate(1-) → Reduced glutathione + H+ + D-lactate  (cytoplasm)
   Genes: AYS42_RS04515

9. Pyruvate-flavodoxin oxidoreductase (EC 1.2.7.-), EC 1.2.7.1
   Acetyl-CoA + CO2 + Reduced ferredoxin ⇌ CoA + Oxidized ferredoxin + H+ + Pyruvate  (cytoplasm)
   Genes: AYS42_RS06245 or AYS42_RS06260 or AYS42_RS06255 or AYS42_RS06250